Nitrogen cycle - Burkholderia sp. THE68
KEGG pathway burt01310
Organism: Burkholderia sp. THE68 (Prokaryotes > Bacteria > Betaproteobacteria > Burkholderia)
Projected from a reference pathway through KEGG orthologs, so not all of it need apply to this organism.
Only part of this genome's gene assignments is listed here.
Class: Pathway map

Reactions
- Nitrite => Ammonia. Ammonia + 3 NAD+ + 2 H2O <=> Nitrite + 3 NADH + 3 H+ (R00787, EC 1.7.1.15, 1.7.1.4). Catalysed by nitrite reductase (NADH) large subunit: nirB (BTHE68_31140); nitrite reductase (NADH) small subunit: nirD-2 (BTHE68_31150); nitrite reductase [NAD(P)H] large subunit: BTHE68_31160.
